A KEGG organism pathway
Organism: Halomonas sp. DN3 (Prokaryotes > Bacteria > other Gammaproteobacteria > Halomonas)
Genes are placed on KEGG's reference pathway by orthology. The organism may not use every step.
Only part of this genome's gene assignments is listed here.

Genes:
  mraY (NKF27_07815): phospho-N-acetylmuramoyl-pentapeptide-transferase [K01000; EC 2.7.8.13]
  alr (NKF27_04335): alanine racemase [K01775; EC 5.1.1.1]
  NKF27_07840: D-alanine--D-alanine ligase [K01921; EC 6.3.2.4]
  NKF27_07810: UDP-N-acetylmuramoyl-tripeptide--D-alanyl-D-alanine ligase [K01929; EC 6.3.2.10]
  murG (NKF27_07830): UDP-N-acetylglucosamine--N-acetylmuramyl-(pentapeptide) pyrophosphoryl-undecaprenol N-acetylglucosamine transferase [K02563; EC 2.4.1.227]

The pathway described above: Vancomycin resistance - Halomonas sp. DN3
KEGG pathway hadn01502
Class: Human Diseases > Drug resistance: antimicrobial
